A KEGG organism pathway
Organism: Duncaniella sp. C9 (Prokaryotes > Bacteria > Bacteroidota > Duncaniella)
Genes are placed on KEGG's reference pathway by orthology. The organism may not use every step.
Only part of this genome's gene assignments is listed here.

Reactions:
- Malonyl-CoA + Acyl-carrier protein => Malonyl-[acyl-carrier protein]. Malonyl-CoA + Acyl-carrier protein <=> CoA + Malonyl-[acyl-carrier protein] (R01626, EC 2.3.1.39). Catalysed by [acyl-carrier-protein] S-malonyltransferase: fabD (E7745_13220).

The pathway described above: Mycolic acid biosynthesis - Duncaniella sp. C9
KEGG pathway duq00074
Class: Metabolism > Lipid metabolism

Mycolic acids are alpha-alkyl, beta-hydroxy long-chain fatty acids, which are essential components of the cell walls of mycobacteria and related bacteria such as Nocardia and Rhodococcus. The structures of mycolic acids are composed of a meromycolic chain and an alpha-branch. Functional groups and carbon chain lengths vary depending on the genus, species and strain levels of bacteria. Corynebacteria also synthesize mycolic acids, called corynomycolic acids, which are shorter and less modified than mycobacterial mycolic acids. In mycobacteria, the biosynthetic pathway starts with de novo synthesis and elongation of fatty acids by FAS I and FAS II, respectively. FAS II products undergo further elongation, desaturation and modification to produce meromycolic acids, while carboxylation of very-long-chain acyl-CoA further elongated by FAS I yields carboxyacyl-CoA (alpha-branch). Mycolic beta-ketoester formed by condensation of the activated meromycolic chain and the carboxylated acyl chain, upon reduction, leads to the mature mycolate, TMM (trehalose monomycolate). Mycolyltransferase (Ag85) then catalyzes the transfer of a mycolate from TMM to the cell wall arabinogalactan and to other TMMs to form mAGP and TDM (trehalose dimycolate), respectively.
